AGORA2 Salmonella enterica subsp enterica serovar Enteritidis str 629164 37: ROS detoxification
Organism: Salmonella enterica subsp enterica serovar Enteritidis str 629164 37
3 reactions and 7 genes.

1. Superoxide Dismutase, EC 1.15.1.1
   2 H+ + 2 superoxide => Hydrogen peroxide + O2  (cytosol)
   Genes: SEEE6437_RS40020 or SEEE6437_RS29485 or (SEEE6437_RS44535 or SEEE6437_RS29440)

2. hydrogen peroxide reductase (thioredoxin), EC 1.11.1.7
   Hydrogen peroxide + Reduced thioredoxin => 2 H2O + Oxidized thioredoxin  (cytosol)
   Genes: SEEE6437_RS37230

3. Hydrogen-Peroxide:Hydrogen-Peroxide Oxidoreductase Ec:1.11.1.6
   2 Hydrogen peroxide => 2 H2O + O2  (cytosol)
   Genes: SEEE6437_RS30025 or SEEE6437_RS40285